387090.0 (lanl/friendlyNets): genome-scale metabolic model of Phocaeicola coprophilus
File 387090.0.xml in the GitHub repository lanl/friendlyNets.

The model has 1053 reactions, 1005 metabolites and 651 genes. Metabolites by compartment: cytosol 930, extracellular space 75.
The model file names no subsystems; reactions are grouped by the subsystem or pathway that their identifiers have in BiGG, VMH, KEGG or MetaCyc, so a group may be only a fragment of its pathway.

Subsystems (reactions, genes):
- Reactions with no subsystem: 226, 193
- Transport: 88, 67
- Exchange and demand reactions: 78, 0
- Purine metabolism: 64, 47
- Pyrimidine metabolism: 57, 36
- Fatty acid biosynthesis: 36, 15
- Glycine, serine and threonine metabolism: 23, 23
- Porphyrin and chlorophyll metabolism: 22, 12
- Phenylalanine, tyrosine and tryptophan biosynthesis: 18, 16
- Lipopolysaccharide biosynthesis: 18, 13
- Arginine and proline metabolism: 17, 16
- Alanine, aspartate and glutamate metabolism: 17, 27
- Nicotinate and nicotinamide metabolism: 17, 18
- Folate biosynthesis: 14, 13
- Cysteine and methionine metabolism: 14, 14
- Lysine biosynthesis: 14, 10
- Glycolysis / Gluconeogenesis: 13, 14
- Pantothenate and CoA biosynthesis: 13, 8
- Terpenoid backbone biosynthesis: 13, 7
- Ubiquinone and other terpenoid-quinone biosynthesis: 13, 11
- Valine, leucine and isoleucine biosynthesis: 12, 9
- Amino sugar and nucleotide sugar metabolism: 11, 10
- Pentose phosphate pathway: 11, 10
- Galactose metabolism: 11, 11
- Fructose and mannose metabolism: 10, 9
- Vitamin B6 metabolism: 10, 7
- Histidine metabolism: 10, 8
- Riboflavin metabolism: 10, 5
- Thiamine metabolism: 9, 7
- Starch and sucrose metabolism: 8, 12
- Citrate cycle (TCA cycle): 8, 11
- One carbon pool by folate: 8, 7
- Fatty Acid Degradation: 8, 1
- biotin biosynthesis I: 8, 6
- Propanoate metabolism: 7, 8
- Biotin metabolism: 7, 5
- Peptidoglycan biosynthesis: 6, 5
- Streptomycin biosynthesis: 6, 6
- Valine, leucine and isoleucine degradation: 6, 5
- Pentose and glucuronate interconversions: 5, 5
- superpathway of chorismate metabolism: 4, 3
- Methane metabolism: 4, 5
- Glycerophospholipid metabolism: 4, 2
- Pyruvate metabolism: 4, 4
- Phenylalanine metabolism: 3, 7
- Carbon fixation in photosynthetic organisms: 3, 2
- Glyoxylate and dicarboxylate metabolism: 3, 5
- D-Glutamine and D-glutamate metabolism: 3, 3
- 6-hydroxymethyl-dihydropterin diphosphate biosynthesis II (Methanocaldococcus): 3, 0
- ubiquinol-8 biosynthesis (eukaryotic): 3, 0
- superpathway of branched chain amino acid biosynthesis: 3, 0
- glycine biosynthesis II: 3, 0
- Taurine and hypotaurine metabolism: 2, 2
- Inositol phosphate metabolism: 2, 1
- Phosphonate and phosphinate metabolism: 2, 2
- Aminobenzoate degradation: 2, 4
- Nitrogen metabolism: 2, 1
- Butanoate metabolism: 2, 5
- ATP biosynthesis: 2, 9
- D-Alanine metabolism: 2, 2
- aerobic respiration I (cytochrome c): 2, 4
- beta-Alanine metabolism: 2, 2
- long-chain fatty acid activation: 2, 4
- Glycerolipid metabolism: 2, 1
- Tryptophan metabolism: 2, 2
- thiazole biosynthesis II (aerobic bacteria): 2, 2
- Lipid A-core biosynthesis (E. coli K-12): 2, 0
- superpathway of fatty acid biosynthesis II (plant): 2, 0
- S-adenosyl-L-methionine cycle I: 1, 1
- superpathway of (Kdo)2-lipid A biosynthesis: 1, 1
- D-arabinose degradation II: 1, 1
- 2-deoxy-D-glucose 6-phosphate degradation: 1, 1
- poly(ribitol phosphate) wall teichoic acid biosynthesis I (B. subtilis): 1, 1
- L-lysine biosynthesis I: 1, 1
- 1,3-propanediol biosynthesis (engineered): 1, 1
- superoxide radicals degradation: 1, 1
- choline-O-sulfate degradation: 1, 1
- rubber biosynthesis: 1, 1
- Glutathione metabolism: 1, 2
- Tyrosine metabolism: 1, 1
- Sulfur metabolism: 1, 6
- enterobacterial common antigen biosynthesis: 1, 1
- Benzoate degradation: 1, 1
- Styrene degradation: 1, 2
- superpathway of histidine, purine, and pyrimidine biosynthesis: 1, 1
- 9-decynoate biosynthesis: 1, 1
- sedoheptulose bisphosphate bypass: 1, 3
- superpathway of purine nucleotides de novo biosynthesis II: 1, 1
- Sphingolipid metabolism: 1, 1
- thiamine diphosphate biosynthesis I (E. coli): 1, 1
- biotin biosynthesis II: 1, 1
- thiazole biosynthesis I (facultative anaerobic bacteria): 1, 1
- pyruvate fermentation to acetate and lactate I: 1, 1
- methylerythritol phosphate pathway I: 1, 1
- superpathway of fucose and rhamnose degradation: 1, 1
- lipoate biosynthesis and incorporation III (Bacillus): 1, 1
- glycogen degradation I: 1, 1
- Lysine degradation: 1, 0
- L-lysine degradation VII: 1, 0
- pyridoxal 5'-phosphate biosynthesis II: 1, 0
- fatty acid elongation -- saturated: 1, 0
- superpathway of pentose and pentitol degradation: 1, 0
- mixed acid fermentation: 1, 0

Biomass reaction biomass: 0.00280616 Heme + 0.00280616 Siroheme + 0.0311453 Phosphatidylglycerol dioctadecanoyl + 0.0250106 core oligosaccharide lipid A + 0.00280616 Ca2+ + 0.0311453 Stearoylcardiolipin (B. subtilis) + 0.00280616 Calomide + 0.00280616 Tetrahydrofolate + 0.00280616 Ubiquinone-8 + 0.00280616 Fe2+ + 0.0250106 Peptidoglycan polymer (n subunits) + 0.00280616 Menaquinone 8 + 0.00280616 Riboflavin + 0.00280616 NAD + 40.1102 ATP + 0.219088 L-Glutamate + 0.0908319 UTP + 0.00280616 FMN + 0.00280616 Spermidine + 0.00280616 CoA + 0.0311453 phosphatidylethanolamine dioctadecanoyl + 0.00280616 Sulfate + 0.427934 L-Alanine + DNA replication + 0.00280616 Mn2+ + 0.00280616 Zn2+ + 0.211073 L-Threonine + 0.00280616 10-Formyltetrahydrofolate + 0.00280616 Pyridoxal phosphate + 0.00280616 BIOT + 0.00280616 ACP + 0.246697 L-Arginine + 0.00280616 S-Adenosyl-L-methionine + 0.0157642 TTP + Protein biosynthesis + 0.135407 GTP + 0.375389 L-Leucine + 0.00280616 GSH + 0.00280616 Co2+ + 0.00280616 Cu2+ + 0.200831 L-Aspartate + 0.184355 L-Proline + 0.0841036 CTP + 0.00280616 2-Demethylmenaquinone 8 + 0.241799 L-Isoleucine + 0.219088 L-Glutamine + 0.00280616 NADP + 0.00280616 5-Methyltetrahydrofolate + 0.50987 Glycine + 0.154519 L-Phenylalanine + RNA transcription + 0.00280616 Putrescine + 0.0162769 dCTP + 0.200831 L-Asparagine + 0.127801 L-Methionine + 0.00280616 UDP-N-acetylglucosamine + 0.0157642 dATP + 0.00280616 Cl- + 0.352233 L-Valine + 0.0250106 Bactoprenyl diphosphate + 0.120677 L-Tyrosine + 0.0472019 L-Tryptophan + 0.0162769 dGTP + 0.00280616 fe3 + 0.0761465 L-Cysteine + 0.00280616 TPP + 0.0792636 L-Histidine + 35.5403 H2O + 0.00280616 FAD + 0.179456 L-Serine + 0.00280616 K+ + 0.285438 L-Lysine + 0.00280616 Mg => 0.00280616 apo-ACP + Biomass + 40 ADP + 40 H+ + 0.4846 PPi + 39.9972 Phosphate + 0.00280616 Dimethylbenzimidazole + 0.0250106 Peptidoglycan polymer (n-1 subunits) + 0.00280616 Cobinamide